Glyoxylate and dicarboxylate metabolism in Clostridium acidurici (strain ATCC 7906 / DSM 604 / KCTC 5404 / 9a)
Subsystem of Path2Models BMID000000142559, a genome-scale metabolic model of Clostridium acidurici (strain ATCC 7906 / DSM 604 / KCTC 5404 / 9a). It holds 7 reactions and 7 genes.
The model assigns no subsystems; reactions are grouped by the KEGG pathway of their KEGG reaction, so a group may be only a fragment of its pathway. Arrows are two-way because the pipeline did not curate directions.

1. isocitrate hydro-lyase (cis-aconitate-forming), EC 4.2.1.3
   H2O + cis-aconitate(3-) ⇌ isocitrate(3-)  (intracellular)
   Genes: Curi_c11850

2. citrate hydro-lyase (cis-aconitate-forming), EC 4.2.1.3, 4.2.1.4
   H2O + cis-aconitate(3-) ⇌ citrate  (intracellular)
   Genes: Curi_c11850

3. L-Glutamate:ammonia ligase (ADP-forming), EC 6.3.1.2
   H(+) + L-glutamine zwitterion + ADP + phosphate ⇌ NH4(+) + ATP + L-glutamate  (intracellular)
   Genes: Curi_c20860

4. glycine synthase, EC 1.4.4.2, 1.8.1.4, 2.1.2.10
   glycine + (6S)-5,6,7,8-tetrahydrofolate + NAD(+) ⇌ NADH(2-) + CO(2) + NH4(+) + (6R)-5,10-methylenetetrahydrofolate  (intracellular)
   Genes: Curi_c00750 or Curi_c00740

5. Formate:NAD+ oxidoreductase, EC 1.2.1.2
   formate + NAD(+) ⇌ NADH(2-) + CO(2)  (intracellular)
   Genes: Curi_c29370 or Curi_c29380

6. 5,10-Methylenetetrahydrofolate:glycine hydroxymethyltransferase, EC 2.1.2.1
   (6R)-5,10-methylenetetrahydrofolate + H2O + glycine ⇌ L-serine + (6S)-5,6,7,8-tetrahydrofolate  (intracellular)
   Genes: Curi_c17240 or Curi_c00740

7. L-Serine:glyoxylate aminotransferase, EC 2.6.1.45
   L-serine + glyoxylate ⇌ glycine + 3-hydroxypyruvate  (intracellular)
   Genes: Curi_c17240

Genes: Curi_c11850, Curi_c20860, Curi_c17240, Curi_c00740, Curi_c29370, Curi_c29380, Curi_c00750